LLm2 (Chrats-Melkonian/mi_cheese): Transport, Inner Membrane
Organism: an organism or community that the file does not name
135 reactions and 64 genes.
The model file names no subsystems; reactions are grouped by the subsystem or pathway that their identifiers have in BiGG, VMH, KEGG or MetaCyc, so a group may be only a fragment of its pathway.

reaction | equation | compartment | EC | gene rule | PMID
1,2 diacylglycerol transport via flipping (periplasm to cytoplasm, n-C12:0) | 1,2-Diacyl-sn-glycerol (didodecanoyl, n-C12:0) [periplasm] => 1,2-Diacyl-sn-glycerol (didodecanoyl, n-C12:0) [cytosol] | several | - | - | -
1,2 diacylglycerol transport via flipping (periplasm to cytoplasm, n-C14:0) | 1,2-Diacyl-sn-glycerol (ditetradecanoyl, n-C14:0) [periplasm] => 1,2-Diacyl-sn-glycerol (ditetradecanoyl, n-C14:0) [cytosol] | several | - | - | -
1,2 diacylglycerol transport via flipping (periplasm to cytoplasm, n-C14:1) | 1,2-Diacyl-sn-glycerol (ditetradec-7-enoyl, n-C14:1) [periplasm] => 1,2-Diacyl-sn-glycerol (ditetradec-7-enoyl, n-C14:1) [cytosol] | several | - | - | -
1,2 diacylglycerol transport via flipping (periplasm to cytoplasm, n-C16:0) | 1,2-Diacyl-sn-glycerol (dihexadecanoyl, n-C16:0) [periplasm] => 1,2-Diacyl-sn-glycerol (dihexadecanoyl, n-C16:0) [cytosol] | several | - | - | -
1,2 diacylglycerol transport via flipping (periplasm to cytoplasm, n-C16:1) | 1,2-Diacyl-sn-glycerol (dihexadec-9-enoyl, n-C16:1) [periplasm] => 1,2-Diacyl-sn-glycerol (dihexadec-9-enoyl, n-C16:1) [cytosol] | several | - | - | -
1,2 diacylglycerol transport via flipping (periplasm to cytoplasm, n-C18:0) | 1,2-Diacyl-sn-glycerol (dioctadecanoyl, n-C18:0) [periplasm] => 1,2-Diacyl-sn-glycerol (dioctadecanoyl, n-C18:0) [cytosol] | several | - | - | -
1,2 diacylglycerol transport via flipping (periplasm to cytoplasm, n-C18:1) | 1,2-Diacyl-sn-glycerol (dioctadec-11-enoyl, n-C18:1) [periplasm] => 1,2-Diacyl-sn-glycerol (dioctadec-11-enoyl, n-C18:1) [cytosol] | several | - | - | -
1,4-alpha-D-glucan transport via ABC system (periplasm) | ATP [cytosol] + H2O [cytosol] + 1,4-alpha-D-glucan [periplasm] => 1,4-alpha-D-glucan [cytosol] + ADP [cytosol] + H+ [cytosol] + Phosphate [cytosol] | several | - | - | -
2-Acyl-sn-glycero-3-phosphoethanolamine (n-C12:0) transporter via facilitated diffusion (periplasm) | 2-Acyl-sn-glycero-3-phosphoethanolamine (n-C12:0) [periplasm] => 2-Acyl-sn-glycero-3-phosphoethanolamine (n-C12:0) [cytosol] | several | - | - | -
2-Acyl-sn-glycero-3-phosphoethanolamine (n-C14:0) transporter via facilitated diffusion (periplasm) | 2-Acyl-sn-glycero-3-phosphoethanolamine (n-C14:0) [periplasm] => 2-Acyl-sn-glycero-3-phosphoethanolamine (n-C14:0) [cytosol] | several | - | - | -
2-Acyl-sn-glycero-3-phosphoethanolamine (n-C14:1) transporter via facilitated diffusion (periplasm) | 2-Acyl-sn-glycero-3-phosphoethanolamine (n-C14:1) [periplasm] => 2-Acyl-sn-glycero-3-phosphoethanolamine (n-C14:1) [cytosol] | several | - | - | -
2-Acyl-sn-glycero-3-phosphoethanolamine (n-C18:0) transporter via facilitated diffusion (periplasm) | 2-Acyl-sn-glycero-3-phosphoethanolamine (n-C18:0) [periplasm] => 2-Acyl-sn-glycero-3-phosphoethanolamine (n-C18:0) [cytosol] | several | - | - | -
2-Acyl-sn-glycero-3-phosphoethanolamine (n-C18:1) transporter via facilitated diffusion (periplasm) | 2-Acyl-sn-glycero-3-phosphoethanolamine (n-C18:1) [periplasm] => 2-Acyl-sn-glycero-3-phosphoethanolamine (n-C18:1) [cytosol] | several | - | - | -
2-Acyl-sn-glycero-3-phosphoglycerol (n-C12:0) transporter via facilitated diffusion (periplasm) | 2-Acyl-sn-glycero-3-phosphoglycerol (n-C12:0) [periplasm] => 2-Acyl-sn-glycero-3-phosphoglycerol (n-C12:0) [cytosol] | several | - | - | -
2-Acyl-sn-glycero-3-phosphoglycerol (n-C14:0) transporter via facilitated diffusion (periplasm) | 2-Acyl-sn-glycero-3-phosphoglycerol (n-C14:0) [periplasm] => 2-Acyl-sn-glycero-3-phosphoglycerol (n-C14:0) [cytosol] | several | - | - | -
2-Acyl-sn-glycero-3-phosphoglycerol (n-C14:1) transporter via facilitated diffusion (periplasm) | 2-Acyl-sn-glycero-3-phosphoglycerol (n-C14:1) [periplasm] => 2-Acyl-sn-glycero-3-phosphoglycerol (n-C14:1) [cytosol] | several | - | - | -
2-Acyl-sn-glycero-3-phosphoglycerol (n-C16:0) transporter via facilitated diffusion (periplasm) | 2-Acyl-sn-glycero-3-phosphoglycerol (n-C16:0) [periplasm] => 2-Acyl-sn-glycero-3-phosphoglycerol (n-C16:0) [cytosol] | several | - | - | -
2-Acyl-sn-glycero-3-phosphoglycerol (n-C16:1) transporter via facilitated diffusion (periplasm) | 2-Acyl-sn-glycero-3-phosphoglycerol (n-C16:1) [periplasm] => 2-Acyl-sn-glycero-3-phosphoglycerol (n-C16:1) [cytosol] | several | - | - | -
2-Acyl-sn-glycero-3-phosphoglycerol (n-C18:0) transporter via facilitated diffusion (periplasm) | 2-Acyl-sn-glycero-3-phosphoglycerol (n-C18:0) [periplasm] => 2-Acyl-sn-glycero-3-phosphoglycerol (n-C18:0) [cytosol] | several | - | - | -
2-Acyl-sn-glycero-3-phosphoglycerol (n-C18:1) transporter via facilitated diffusion (periplasm) | 2-Acyl-sn-glycero-3-phosphoglycerol (n-C18:1) [periplasm] => 2-Acyl-sn-glycero-3-phosphoglycerol (n-C18:1) [cytosol] | several | - | - | -
2DHGLCNkt tpp | H+ [periplasm] + 2-Dehydro-D-gluconate [periplasm] => H+ [cytosol] + 2-Dehydro-D-gluconate [cytosol] | several | - | - | -
D Glycerate 2 phosphate phosphate antiporter periplasm | Phosphate [cytosol] + D-Glycerate 2-phosphate [periplasm] => D-Glycerate 2-phosphate [cytosol] + Phosphate [periplasm] | several | - | CHCC6086_ID_6_214 | -
3,4DHBZ1t LPAREN pp RPAREN | H+ [periplasm] + 3,4-Dihydroxybenzoate [periplasm] <=> H+ [cytosol] + 3,4-Dihydroxybenzoate [cytosol] | several | - | CHCC6086_ID_6_121 | -
3 Phospho D glycerate phosphate antiporter periplasm | Phosphate [cytosol] + 3-Phospho-D-glycerate [periplasm] => 3-Phospho-D-glycerate [cytosol] + Phosphate [periplasm] | several | - | CHCC6086_ID_6_214 | -
4 hydroxyphenylacetate transport in via proton symport periplasm | H+ [periplasm] + 4-Hydroxyphenylacetate [periplasm] => H+ [cytosol] + 4-Hydroxyphenylacetate [cytosol] | several | - | CHCC6086_ID_19_291 | -
Adenine transport via proton symport (reversible) (periplasm) | Adenine [periplasm] + H+ [periplasm] <=> Adenine [cytosol] + H+ [cytosol] | several | - | CHCC6086_ID_16_5 | -
Adenosine transport in via proton symport (periplasm) | Adenosine [periplasm] + H+ [periplasm] <=> Adenosine [cytosol] + H+ [cytosol] | several | - | - | -
L-alanine transport via ABC system (periplasm) | ATP [cytosol] + H2O [cytosol] + L-Alanine [periplasm] => ADP [cytosol] + L-Alanine [cytosol] + H+ [cytosol] + Phosphate [cytosol] | several | - | CHCC6086_ID_8_96 | -
D-alanyl-D-alanine (DalaDala) transport via ABC system (periplasm) | ATP [cytosol] + H2O [cytosol] + D-Alanyl-D-alanine [periplasm] => ADP [cytosol] + D-Alanyl-D-alanine [cytosol] + H+ [cytosol] + Phosphate [cytosol] | several | - | CHCC6086_ID_7_2 or (CHCC6086_ID_29_16 and CHCC6086_ID_7_2) | -
L-alanine transport in via proton symport (periplasm) | L-Alanine [periplasm] + H+ [periplasm] => L-Alanine [cytosol] + H+ [cytosol] | several | - | CHCC6086_ID_15_82 | -
L-arginine transport via ABC system (periplasm) | ATP [cytosol] + H2O [cytosol] + L-Arginine [periplasm] => ADP [cytosol] + L-Arginine [cytosol] + H+ [cytosol] + Phosphate [cytosol] | several | 3.6.3.21 | CHCC6086_ID_2_332 or CHCC6086_ID_6_71 or CHCC6086_ID_8_36 | -
Arginine/ornithine antiporter (periplasm) | Ornithine [cytosol] + L-Arginine [periplasm] <=> L-Arginine [cytosol] + Ornithine [periplasm] | several | - | CHCC6086_ID_1_113 | -
Ornithine transport via ABC system (periplasm) | ATP [cytosol] + H2O [cytosol] + Ornithine [periplasm] => ADP [cytosol] + H+ [cytosol] + Ornithine [cytosol] + Phosphate [cytosol] | several | 3.6.3.21 | CHCC6086_ID_2_332 or CHCC6086_ID_6_71 | -
Arsenite efflux via ATP hydrolysis (periplasm) | Arsenite [cytosol] + ATP [cytosol] + H2O [cytosol] => ADP [cytosol] + H+ [cytosol] + Phosphate [cytosol] + Arsenite [periplasm] | several | 3.6.3.16 | - | -
Arsenate reversible transport via symport (periplasm) | H+ [periplasm] + Arsenate [periplasm] <=> Arsenate [cytosol] + H+ [cytosol] | several | - | - | -
L-aspartate transport via ABC system (periplasm) | ATP [cytosol] + H2O [cytosol] + L-Aspartate [periplasm] => ADP [cytosol] + L-Aspartate [cytosol] + H+ [cytosol] + Phosphate [cytosol] | several | 3.6.3.21 | CHCC6086_ID_1_75 or CHCC6086_ID_20_15 | -
Beta-alanine transport in via proton symport (periplasm) | Beta-Alanine [periplasm] + H+ [periplasm] => Beta-Alanine [cytosol] + H+ [cytosol] | several | - | CHCC6086_ID_15_82 | -
Cadmium (Cd+2) transport out via proton antiport (periplasm) | Cadmium [cytosol] + H+ [periplasm] + Potassium [periplasm] => H+ [cytosol] + Potassium [cytosol] + Cadmium [periplasm] | several | - | CHCC6086_ID_15_33 | -
Cellobiose transport via PEPPyr PTS | Phosphoenolpyruvate [cytosol] + Cellobiose [extracellular space] => Pyruvate [cytosol] + 6pgg c [cytosol] | several | - | (CHCC6086_ID_15_139 and CHCC6086_ID_2_217 and CHCC6086_ID_2_218) or (CHCC6086_ID_15_136 and CHCC6086_ID_15_137 and CHCC6086_ID_15_139 and CHCC6086_ID_2_217 and CHCC6086_ID_2_218) | -
Pyruvate reversible transport via proton symport (periplasm) | H+ [periplasm] + Pyruvate [periplasm] <=> H+ [cytosol] + Pyruvate [cytosol] | several | - | - | -
L-Cysteinylglycine (Cys-Gly) transport via ABC system (periplasm) | ATP [cytosol] + H2O [cytosol] + Cys-Gly [periplasm] => ADP [cytosol] + Cys-Gly [cytosol] + H+ [cytosol] + Phosphate [cytosol] | several | - | CHCC6086_ID_7_2 or (CHCC6086_ID_29_16 and CHCC6086_ID_7_2) | -
Cobalt transport out via proton antiporter (periplasm) | Co2+ [cytosol] + H+ [periplasm] + Potassium [periplasm] => H+ [cytosol] + Potassium [cytosol] + Co2+ [periplasm] | several | - | CHCC6086_ID_15_33 | -
L-carnitine outward transport (H+ antiport) | L-Carnitine [periplasm] + H+ [periplasm] <=> L-Carnitine [cytosol] + H+ [cytosol] | several | - | - | -
Copper transport via ABC system (periplasm) | ATP [cytosol] + H2O [cytosol] + Cu2+ [periplasm] => ADP [cytosol] + Cu2+ [cytosol] + H+ [cytosol] + Phosphate [cytosol] | several | 3.6.3.4 | CHCC6086_ID_25_100 | -
Cytidine transport in via proton symport (periplasm) | Cytidine [periplasm] + H+ [periplasm] <=> Cytidine [cytosol] + H+ [cytosol] | several | - | - | -
D-alanine transport in via proton symport (periplasm) | D-Alanine [periplasm] + H+ [periplasm] => D-Alanine [cytosol] + H+ [cytosol] | several | - | CHCC6086_ID_15_82 | -
D-arabinose transport via proton antiport (periplasm) | H+ [periplasm] + D Arabinose [cytosol] => H+ [cytosol] + D Arabinose [periplasm] | several | - | CHCC6086_ID_15_58 or CHCC6086_ID_19_78 | -
D-serine transport in via proton symport (periplasm) | H+ [periplasm] + D-Serine [periplasm] => H+ [cytosol] + D-Serine [cytosol] | several | - | CHCC6086_ID_15_82 | -
Iron (III) transport via ABC system (GTP) (periplasm) | GTP [cytosol] + H2O [cytosol] + Fe3+ [periplasm] => Fe3+ [cytosol] + GDP [cytosol] + H+ [cytosol] + Phosphate [cytosol] | several | - | CHCC6086_ID_15_78 | -
Enterochelin transport2 via ABC system periplasm | ATP [cytosol] + Enterochelin [cytosol] + H2O [cytosol] => ADP [cytosol] + H+ [cytosol] + Phosphate [cytosol] + Enterochelin [periplasm] | several | - | CHCC6086_ID_11_269 | -
Fructose transport via PEP:Pyr PTS (f6p generating) (periplasm) | Phosphoenolpyruvate [cytosol] + D-Fructose [periplasm] => D-Fructose 6-phosphate [cytosol] + Pyruvate [cytosol] | several | - | (CHCC6086_ID_19_20 and CHCC6086_ID_19_21) or (CHCC6086_ID_19_20 and CHCC6086_ID_19_21 and CHCC6086_ID_19_22) | -
D-fructuronate transport via proton symport, reversible (periplasm) | D-Fructuronate [periplasm] + H+ [periplasm] <=> D-Fructuronate [cytosol] + H+ [cytosol] | several | - | - | -
D-galactose transport via ABC system (periplasm) | ATP [cytosol] + H2O [cytosol] + D-Galactose [periplasm] => ADP [cytosol] + D-Galactose [cytosol] + H+ [cytosol] + Phosphate [cytosol] | several | 3.6.3.17 | CHCC6086_ID_11_348 or CHCC6086_ID_11_7 or (CHCC6086_ID_11_348 and CHCC6086_ID_11_7) | -
D-glucose transport via ABC system (periplasm) | ATP [cytosol] + H2O [cytosol] + D-Glucose [periplasm] => ADP [cytosol] + D-Glucose [cytosol] + H+ [cytosol] + Phosphate [cytosol] | several | 3.6.3.17 | CHCC6086_ID_6_41 | -
D-gluconate transport via proton symport, reversible (periplasm) | D-Gluconate [periplasm] + H+ [periplasm] <=> D-Gluconate [cytosol] + H+ [cytosol] | several | - | CHCC6086_ID_4_36 | -
D-glucose transport via PEP:Pyr PTS (periplasm) | Phosphoenolpyruvate [cytosol] + D-Glucose [periplasm] => D-Glucose 6-phosphate [cytosol] + Pyruvate [cytosol] | several | - | (CHCC6086_ID_19_20 and CHCC6086_ID_19_21) or (CHCC6086_ID_19_20 and CHCC6086_ID_19_21 and CHCC6086_ID_19_22) | -
L-glutamine transport via ABC system (periplasm) | ATP [cytosol] + H2O [cytosol] + L-Glutamine [periplasm] => ADP [cytosol] + L-Glutamine [cytosol] + H+ [cytosol] + Phosphate [cytosol] | several | 3.6.3.21 | CHCC6086_ID_15_24 or CHCC6086_ID_8_36 or CHCC6086_ID_8_96 | -
L-glutamate transport via ABC system (periplasm) | ATP [cytosol] + H2O [cytosol] + L-Glutamate [periplasm] => ADP [cytosol] + L-Glutamate [cytosol] + H+ [cytosol] + Phosphate [cytosol] | several | 3.6.3.21 | CHCC6086_ID_1_75 or CHCC6086_ID_20_15 | -
4-aminobutyrate/glutamate antiport (periplasm) | 4-Aminobutanoate [cytosol] + L-Glutamate [periplasm] <=> L-Glutamate [cytosol] + 4-Aminobutanoate [periplasm] | several | - | CHCC6086_ID_11_287 | -
L-glutamate transport via proton symport, reversible (periplasm) | L-Glutamate [periplasm] + H+ [periplasm] <=> L-Glutamate [cytosol] + H+ [cytosol] | several | - | - | -
Glycine betaine transport via ABC system (periplasm) | ATP [cytosol] + H2O [cytosol] + Glycine betaine [periplasm] => ADP [cytosol] + Glycine betaine [cytosol] + H+ [cytosol] + Phosphate [cytosol] | several | - | CHCC6086_ID_15_26 | -
Glycine transport in via proton symport (periplasm) | Glycine [periplasm] + H+ [periplasm] => Glycine [cytosol] + H+ [cytosol] | several | - | CHCC6086_ID_15_82 | -
H2O transport via diffusion (periplasm) | H2O [periplasm] <=> H2O [cytosol] | several | - | none (spontaneous) | -
L-histidine transport via ABC system (periplasm) | ATP [cytosol] + H2O [cytosol] + L-Histidine [periplasm] => ADP [cytosol] + H+ [cytosol] + L-Histidine [cytosol] + Phosphate [cytosol] | several | 3.6.3.21 | CHCC6086_ID_2_332 or CHCC6086_ID_6_71 or CHCC6086_ID_8_36 or CHCC6086_ID_8_96 | -
L-histidine reversible transport via proton symport (periplasm) | H+ [periplasm] + L-Histidine [periplasm] <=> H+ [cytosol] + L-Histidine [cytosol] | several | - | CHCC6086_ID_8_100 | -
L-isoleucine transport via ABC system (periplasm) | ATP [cytosol] + H2O [cytosol] + L-Isoleucine [periplasm] => ADP [cytosol] + H+ [cytosol] + L-Isoleucine [cytosol] + Phosphate [cytosol] | several | - | CHCC6086_ID_8_96 | -
KDO(2)-lipid IV A transport via ABC system (periplasm) | ATP [cytosol] + H2O [cytosol] + KDO(2)-lipid IV(A) [cytosol] => ADP [cytosol] + H+ [cytosol] + Phosphate [cytosol] + KDO(2)-lipid IV(A) [periplasm] | several | - | CHCC6086_ID_2_74 | -
Lactose transport via proton aniport (periplasm) | Lactose [cytosol] + H+ [periplasm] => H+ [cytosol] + Lactose [periplasm] | several | - | CHCC6086_ID_15_58 | -
L-leucine transport via ABC system (periplasm) | ATP [cytosol] + H2O [cytosol] + L-Leucine [periplasm] => ADP [cytosol] + H+ [cytosol] + L-Leucine [cytosol] + Phosphate [cytosol] | several | - | CHCC6086_ID_8_96 | -
L-lysine transport via ABC system (periplasm) | ATP [cytosol] + H2O [cytosol] + L-Lysine [periplasm] => ADP [cytosol] + H+ [cytosol] + L-Lysine [cytosol] + Phosphate [cytosol] | several | 3.6.3.21 | CHCC6086_ID_2_332 or CHCC6086_ID_6_71 or CHCC6086_ID_8_36 | -
L-lysine transport in via proton symport (periplasm) | H+ [periplasm] + L-Lysine [periplasm] => H+ [cytosol] + L-Lysine [cytosol] | several | - | CHCC6086_ID_15_93 or CHCC6086_ID_4_26 | -
Mannitol transport via PEP:Pyr PTS (periplasm) | Phosphoenolpyruvate [cytosol] + D-Mannitol [periplasm] => D-Mannitol 1-phosphate [cytosol] + Pyruvate [cytosol] | several | - | CHCC6086_ID_2_320 | -
Methanesulfonate transport via ABC system (periplasm) | ATP [cytosol] + H2O [cytosol] + Methanesulfonate [periplasm] => ADP [cytosol] + H+ [cytosol] + Methanesulfonate [cytosol] + Phosphate [cytosol] | several | - | CHCC6086_ID_11_7 | -
Nickel transport out via antiport (periplasm) | Nickel [cytosol] + H+ [periplasm] + Potassium [periplasm] => H+ [cytosol] + Potassium [cytosol] + Nickel [periplasm] | several | - | CHCC6086_ID_15_33 | -
NMN permease (periplasm) | NMN [periplasm] => NMN [cytosol] | several | - | CHCC6086_ID_12_22 or CHCC6086_ID_23_15 | -
Phosphatidate transport via ABC system (n-C12:0, periplasm) | ATP [cytosol] + H2O [cytosol] + 1,2-didodecanoyl-sn-glycerol 3-phosphate [cytosol] => ADP [cytosol] + H+ [cytosol] + Phosphate [cytosol] + 1,2-didodecanoyl-sn-glycerol 3-phosphate [periplasm] | several | - | CHCC6086_ID_2_74 | -
Phosphatidate transport via ABC system (n-C14:0, periplasm) | ATP [cytosol] + H2O [cytosol] + 1,2-ditetradecanoyl-sn-glycerol 3-phosphate [cytosol] => ADP [cytosol] + H+ [cytosol] + Phosphate [cytosol] + 1,2-ditetradecanoyl-sn-glycerol 3-phosphate [periplasm] | several | - | CHCC6086_ID_2_74 | -
Phosphatidate transport via ABC system (n-C14:1, periplasm) | ATP [cytosol] + H2O [cytosol] + 1,2-ditetradec-7-enoyl-sn-glycerol 3-phosphate [cytosol] => ADP [cytosol] + H+ [cytosol] + Phosphate [cytosol] + 1,2-ditetradec-7-enoyl-sn-glycerol 3-phosphate [periplasm] | several | - | CHCC6086_ID_2_74 | -
Phosphatidate transport via ABC system (n-C16:0, periplasm) | ATP [cytosol] + H2O [cytosol] + 1,2-dihexadecanoyl-sn-glycerol 3-phosphate [cytosol] => ADP [cytosol] + H+ [cytosol] + Phosphate [cytosol] + 1,2-dihexadecanoyl-sn-glycerol 3-phosphate [periplasm] | several | - | CHCC6086_ID_2_74 | -
Phosphatidate transport via ABC system (n-C16:1, periplasm) | ATP [cytosol] + H2O [cytosol] + 1,2-dihexadec-9-enoyl-sn-glycerol 3-phosphate [cytosol] => ADP [cytosol] + H+ [cytosol] + Phosphate [cytosol] + 1,2-dihexadec-9-enoyl-sn-glycerol 3-phosphate [periplasm] | several | - | CHCC6086_ID_2_74 | -
Phosphatidate transport via ABC system (n-C18:0, periplasm) | ATP [cytosol] + H2O [cytosol] + 1,2-dioctadecanoyl-sn-glycerol 3-phosphate [cytosol] => ADP [cytosol] + H+ [cytosol] + Phosphate [cytosol] + 1,2-dioctadecanoyl-sn-glycerol 3-phosphate [periplasm] | several | - | CHCC6086_ID_2_74 | -
Phosphatidate transport via ABC system (n-C18:1, periplasm) | ATP [cytosol] + H2O [cytosol] + 1,2-dioctadec-11-enoyl-sn-glycerol 3-phosphate [cytosol] => ADP [cytosol] + H+ [cytosol] + Phosphate [cytosol] + 1,2-dioctadec-11-enoyl-sn-glycerol 3-phosphate [periplasm] | several | - | CHCC6086_ID_2_74 | -
Phosphatidylethanolamine transport via ABC system (n-C12:0, periplasm) | ATP [cytosol] + H2O [cytosol] + Phosphatidylethanolamine (didodecanoyl, n-C12:0) [cytosol] => ADP [cytosol] + H+ [cytosol] + Phosphate [cytosol] + Phosphatidylethanolamine (didodecanoyl, n-C12:0) [periplasm] | several | - | CHCC6086_ID_2_74 | -
Phosphatidylethanolamine transport via ABC system (n-C14:0, periplasm) | ATP [cytosol] + H2O [cytosol] + Phosphatidylethanolamine (ditetradecanoyl, n-C14:0) [cytosol] => ADP [cytosol] + H+ [cytosol] + Phosphate [cytosol] + Phosphatidylethanolamine (ditetradecanoyl, n-C14:0) [periplasm] | several | - | CHCC6086_ID_2_74 | -
Phosphatidylethanolamine transport via ABC system (n-C14:1, periplasm) | ATP [cytosol] + H2O [cytosol] + Phosphatidylethanolamine (ditetradec-7-enoyl, n-C14:1) [cytosol] => ADP [cytosol] + H+ [cytosol] + Phosphate [cytosol] + Phosphatidylethanolamine (ditetradec-7-enoyl, n-C14:1) [periplasm] | several | - | CHCC6086_ID_2_74 | -
Phosphatidylethanolamine transport via ABC system (n-C16:0, periplasm) | ATP [cytosol] + H2O [cytosol] + Phosphatidylethanolamine (dihexadecanoyl, n-C16:0) [cytosol] => ADP [cytosol] + H+ [cytosol] + Phosphate [cytosol] + Phosphatidylethanolamine (dihexadecanoyl, n-C16:0) [periplasm] | several | - | CHCC6086_ID_2_74 | -
Phosphatidylethanolamine transport via ABC system (n-C16:1, periplasm) | ATP [cytosol] + H2O [cytosol] + Phosphatidylethanolamine (dihexadec-9enoyl, n-C16:1) [cytosol] => ADP [cytosol] + H+ [cytosol] + Phosphate [cytosol] + Phosphatidylethanolamine (dihexadec-9enoyl, n-C16:1) [periplasm] | several | - | CHCC6086_ID_2_74 | -
Phosphatidylethanolamine transport via ABC system (n-C18:0, periplasm) | ATP [cytosol] + H2O [cytosol] + Phosphatidylethanolamine (dioctadecanoyl, n-C18:0) [cytosol] => ADP [cytosol] + H+ [cytosol] + Phosphate [cytosol] + Phosphatidylethanolamine (dioctadecanoyl, n-C18:0) [periplasm] | several | - | CHCC6086_ID_2_74 | -
Phosphatidylethanolamine transport via ABC system (n-C18:1, periplasm) | ATP [cytosol] + H2O [cytosol] + Phosphatidylethanolamine (dioctadec-11-enoyl, n-C18:1) [cytosol] => ADP [cytosol] + H+ [cytosol] + Phosphate [cytosol] + Phosphatidylethanolamine (dioctadec-11-enoyl, n-C18:1) [periplasm] | several | - | CHCC6086_ID_2_74 | -
Phosphatidylglycerol transport via ABC system (n-C12:0, periplasm) | ATP [cytosol] + H2O [cytosol] + Phosphatidylglycerol (didodecanoyl, n-C12:0) [cytosol] => ADP [cytosol] + H+ [cytosol] + Phosphate [cytosol] + Phosphatidylglycerol (didodecanoyl, n-C12:0) [periplasm] | several | - | CHCC6086_ID_2_74 | -
Phosphatidylglycerol transport via ABC system (n-C14:0, periplasm) | ATP [cytosol] + H2O [cytosol] + Phosphatidylglycerol (ditetradecanoyl, n-C14:0) [cytosol] => ADP [cytosol] + H+ [cytosol] + Phosphate [cytosol] + Phosphatidylglycerol (ditetradecanoyl, n-C14:0) [periplasm] | several | - | CHCC6086_ID_2_74 | -
Phosphatidylglycerol transport via ABC system (n-C14:1, periplasm) | ATP [cytosol] + H2O [cytosol] + Phosphatidylglycerol (ditetradec-7-enoyl, n-C14:1) [cytosol] => ADP [cytosol] + H+ [cytosol] + Phosphate [cytosol] + Phosphatidylglycerol (ditetradec-7-enoyl, n-C14:1) [periplasm] | several | - | CHCC6086_ID_2_74 | -
Phosphatidylglycerol transport via ABC system (n-C16:0, periplasm) | ATP [cytosol] + H2O [cytosol] + Phosphatidylglycerol (dihexadecanoyl, n-C16:0) [cytosol] => ADP [cytosol] + H+ [cytosol] + Phosphate [cytosol] + Phosphatidylglycerol (dihexadecanoyl, n-C16:0) [periplasm] | several | - | CHCC6086_ID_2_74 | -
Phosphatidylglycerol transport via ABC system (n-C16:1, periplasm) | ATP [cytosol] + H2O [cytosol] + Phosphatidylglycerol (dihexadec-9-enoyl, n-C16:1) [cytosol] => ADP [cytosol] + H+ [cytosol] + Phosphate [cytosol] + Phosphatidylglycerol (dihexadec-9-enoyl, n-C16:1) [periplasm] | several | - | CHCC6086_ID_2_74 | -
Phosphatidylglycerol transport via ABC system (n-C18:0, periplasm) | ATP [cytosol] + H2O [cytosol] + Phosphatidylglycerol (dioctadecanoyl, n-C18:0) [cytosol] => ADP [cytosol] + H+ [cytosol] + Phosphate [cytosol] + Phosphatidylglycerol (dioctadecanoyl, n-C18:0) [periplasm] | several | - | CHCC6086_ID_2_74 | -
Phosphatidylglycerol transport via ABC system (n-C18:1, periplasm) | ATP [cytosol] + H2O [cytosol] + Phosphatidylglycerol (dioctadec-11-enoyl, n-C18:1) [cytosol] => ADP [cytosol] + H+ [cytosol] + Phosphate [cytosol] + Phosphatidylglycerol (dioctadec-11-enoyl, n-C18:1) [periplasm] | several | - | CHCC6086_ID_2_74 | -
Phosphatidylglycerophosphate transport via ABC system (n-C12:0, periplasm) | ATP [cytosol] + H2O [cytosol] + Phosphatidylglycerophosphate (didodecanoyl, n-C12:0) [cytosol] => ADP [cytosol] + H+ [cytosol] + Phosphate [cytosol] + Phosphatidylglycerophosphate (didodecanoyl, n-C12:0) [periplasm] | several | - | CHCC6086_ID_2_74 | -
Phosphatidylglycerophosphate transport via ABC system (n-C14:0, periplasm) | ATP [cytosol] + H2O [cytosol] + Phosphatidylglycerophosphate (ditetradecanoyl, n-C14:0) [cytosol] => ADP [cytosol] + H+ [cytosol] + Phosphate [cytosol] + Phosphatidylglycerophosphate (ditetradecanoyl, n-C14:0) [periplasm] | several | - | CHCC6086_ID_2_74 | -
Phosphatidylglycerophosphate transport via ABC system (n-C14:1, periplasm) | ATP [cytosol] + H2O [cytosol] + Phosphatidylglycerophosphate (ditetradec-7-enoyl, n-C14:1) [cytosol] => ADP [cytosol] + H+ [cytosol] + Phosphate [cytosol] + Phosphatidylglycerophosphate (ditetradec-7-enoyl, n-C14:1) [periplasm] | several | - | CHCC6086_ID_2_74 | -
Phosphatidylglycerophosphate transport via ABC system (n-C16:0, periplasm) | ATP [cytosol] + H2O [cytosol] + Phosphatidylglycerophosphate (dihexadecanoyl, n-C16:0) [cytosol] => ADP [cytosol] + H+ [cytosol] + Phosphate [cytosol] + Phosphatidylglycerophosphate (dihexadecanoyl, n-C16:0) [periplasm] | several | - | CHCC6086_ID_2_74 | -
Phosphatidylglycerophosphate transport via ABC system (n-C16:1, periplasm) | ATP [cytosol] + H2O [cytosol] + Phosphatidylglycerophosphate (dihexadec-9-enoyl, n-C16:1) [cytosol] => ADP [cytosol] + H+ [cytosol] + Phosphate [cytosol] + Phosphatidylglycerophosphate (dihexadec-9-enoyl, n-C16:1) [periplasm] | several | - | CHCC6086_ID_2_74 | -
Phosphatidylglycerophosphate transport via ABC system (n-C18:0, periplasm) | ATP [cytosol] + H2O [cytosol] + Phosphatidylglycerophosphate (dioctadecanoyl, n-C18:0) [cytosol] => ADP [cytosol] + H+ [cytosol] + Phosphate [cytosol] + Phosphatidylglycerophosphate (dioctadecanoyl, n-C18:0) [periplasm] | several | - | CHCC6086_ID_2_74 | -
Phosphatidylglycerophosphate transport via ABC system (n-C18:1, periplasm) | ATP [cytosol] + H2O [cytosol] + Phosphatidylglycerophosphate (dioctadec-11-enoyl, n-C18:1) [cytosol] => ADP [cytosol] + H+ [cytosol] + Phosphate [cytosol] + Phosphatidylglycerophosphate (dioctadec-11-enoyl, n-C18:1) [periplasm] | several | - | CHCC6086_ID_2_74 | -
Protoheme transport via ABC system (periplasm) | ATP [cytosol] + H2O [cytosol] + Protoheme [cytosol] => ADP [cytosol] + H+ [cytosol] + Phosphate [cytosol] + Protoheme [periplasm] | several | 3.6.3.41 | CHCC6086_ID_2_187 | -
L-phenylalanine reversible transport via proton symport (periplasm) | H+ [periplasm] + L-Phenylalanine [periplasm] <=> H+ [cytosol] + L-Phenylalanine [cytosol] | several | - | CHCC6086_ID_23_43 or CHCC6086_ID_8_100 | -
L-proline transport via ABC system (periplasm) | ATP [cytosol] + H2O [cytosol] + L-Proline [periplasm] => ADP [cytosol] + H+ [cytosol] + Phosphate [cytosol] + L-Proline [cytosol] | several | - | CHCC6086_ID_15_26 or CHCC6086_ID_8_96 | -
L-proline reversible transport via proton symport (periplasm) | H+ [periplasm] + L-Proline [periplasm] <=> H+ [cytosol] + L-Proline [cytosol] | several | - | CHCC6086_ID_8_100 | -
Putrescine transport via ABC system (periplasm) | ATP [cytosol] + H2O [cytosol] + Putrescine [periplasm] => ADP [cytosol] + H+ [cytosol] + Phosphate [cytosol] + Putrescine [cytosol] | several | 3.6.3.31 | CHCC6086_ID_19_174 or CHCC6086_ID_2_332 | -
D-ribose transport via ABC system (periplasm) | ATP [cytosol] + H2O [cytosol] + D-Ribose [periplasm] => ADP [cytosol] + H+ [cytosol] + Phosphate [cytosol] + D-Ribose [cytosol] | several | 3.6.3.17 | CHCC6086_ID_11_347 or CHCC6086_ID_11_348 or CHCC6086_ID_11_7 or (CHCC6086_ID_11_348 and CHCC6086_ID_11_7) or (CHCC6086_ID_11_347 and CHCC6086_ID_19_86 and CHCC6086_ID_19_88) | -
Salmochelin S4 transport via ABC system periplasm | ATP [cytosol] + H2O [cytosol] + Salmochelin-S4 [cytosol] => ADP [cytosol] + H+ [cytosol] + Phosphate [cytosol] + Salmochelin-S4 [periplasm] | several | - | CHCC6086_ID_11_269 | -
Salicin transport via PEPPyr  periplasm | Phosphoenolpyruvate [cytosol] + Salicin [periplasm] => Pyruvate [cytosol] + Salicin 6-phosphate [cytosol] | several | - | CHCC6086_ID_2_164 or (CHCC6086_ID_11_324 and CHCC6086_ID_2_164) | -
Sulfite transport via ABC system (periplasm) | ATP [cytosol] + H2O [cytosol] + Sulfite [periplasm] => ADP [cytosol] + H+ [cytosol] + Phosphate [cytosol] + Sulfite [cytosol] | several | - | CHCC6086_ID_43_5 | -
Sucrose transport via PEP:Pyr  (periplasm) | Phosphoenolpyruvate [cytosol] + Sucrose [periplasm] => Pyruvate [cytosol] + Sucrose 6-phosphate [cytosol] | several | - | CHCC6086_ID_15_151 | -
L-tryptophan reversible transport via proton symport (periplasm) | H+ [periplasm] + L-Tryptophan [periplasm] <=> H+ [cytosol] + L-Tryptophan [cytosol] | several | - | CHCC6086_ID_8_100 | -
L-tyrosine reversible transport via proton symport (periplasm) | H+ [periplasm] + L-Tyrosine [periplasm] <=> H+ [cytosol] + L-Tyrosine [cytosol] | several | - | CHCC6086_ID_23_43 or CHCC6086_ID_8_100 | -
UHBZ1t LPAREN pp RPAREN | H+ [periplasm] + 4-Hydroxybenzoate [periplasm] <=> 4-Hydroxybenzoate [cytosol] + H+ [cytosol] | several | - | CHCC6086_ID_6_121 | -
Urea transport via facilitate diffusion (periplasm) | Urea [periplasm] <=> Urea [cytosol] | several | - | - | -
L-valine transport via ABC system (periplasm) | ATP [cytosol] + H2O [cytosol] + L-Valine [periplasm] => ADP [cytosol] + H+ [cytosol] + Phosphate [cytosol] + L-Valine [cytosol] | several | - | CHCC6086_ID_8_96 | -
L-valine reversible transport via proton symport (periplasm) | H+ [periplasm] + L-Valine [periplasm] <=> H+ [cytosol] + L-Valine [cytosol] | several | - | CHCC6086_ID_19_113 | -
D-xylose transport via ABC system (periplasm) | ATP [cytosol] + H2O [cytosol] + D-Xylose [periplasm] => ADP [cytosol] + H+ [cytosol] + Phosphate [cytosol] + D-Xylose [cytosol] | several | - | CHCC6086_ID_2_264 | -
Zinc transport out via antiport (periplasm) | Zinc [cytosol] + H+ [periplasm] + Potassium [periplasm] => H+ [cytosol] + Potassium [cytosol] + Zinc [periplasm] | several | - | CHCC6086_ID_15_33 | -
L-arabinose transport via proton symport (periplasm) | L-Arabinose [periplasm] + H+ [periplasm] <=> L-Arabinose [cytosol] + H+ [cytosol] | several | - | - | -
L-arabinose transport via proton antiport (periplasm) | L-Arabinose [cytosol] + H+ [periplasm] => H+ [cytosol] + L-Arabinose [periplasm] | several | - | CHCC6086_ID_15_58 | -
Chromate transport via ABC system (periplasm) | ATP [cytosol] + H2O [cytosol] + Chromate [periplasm] => ADP [cytosol] + H+ [cytosol] + Phosphate [cytosol] + Chromate [cytosol] | several | - | CHCC6086_ID_43_5 | -
Chromate transport out via proton antiport (cytoplasm to periplasm) | H+ [periplasm] + Chromate [cytosol] => H+ [cytosol] + Chromate [periplasm] | several | - | - | -
L-cysteine export via ABC system (cytoplasm to periplasm) | ATP [cytosol] + L-Cysteine [cytosol] + H2O [cytosol] => ADP [cytosol] + H+ [cytosol] + Phosphate [cytosol] + L-Cysteine [periplasm] | several | 3.6.3.21 | CHCC6086_ID_6_81 or (CHCC6086_ID_6_80 and CHCC6086_ID_6_81) | -
L-cysteine uptake via ABC system (periplasm) | ATP [cytosol] + H2O [cytosol] + L-Cysteine [periplasm] => ADP [cytosol] + L-Cysteine [cytosol] + H+ [cytosol] + Phosphate [cytosol] | several | 3.6.3.21 | CHCC6086_ID_3_81 and CHCC6086_ID_3_82 | -
Iron (II) transport via ABC system (GTP) (periplasm) | GTP [cytosol] + H2O [cytosol] + Fe2+ [periplasm] => Fe2+ [cytosol] + GDP [cytosol] + H+ [cytosol] + Phosphate [cytosol] | several | - | CHCC6086_ID_15_78 | -
Iron(II) transport out via antiport (periplasm) | Fe2+ [cytosol] + H+ [periplasm] + Potassium [periplasm] => H+ [cytosol] + Potassium [cytosol] + Fe2+ [periplasm] | several | - | CHCC6086_ID_15_33 | -
Glutathione export via ABC system (cytoplasm to periplasm) | ATP [cytosol] + Reduced glutathione [cytosol] + H2O [cytosol] => ADP [cytosol] + H+ [cytosol] + Phosphate [cytosol] + Reduced glutathione [periplasm] | several | - | CHCC6086_ID_11_268 or CHCC6086_ID_6_81 or (CHCC6086_ID_6_80 and CHCC6086_ID_6_81) | -
Reduced glutathione via ABC system (periplasm) | ATP [cytosol] + H2O [cytosol] + Reduced glutathione [periplasm] => ADP [cytosol] + Reduced glutathione [cytosol] + H+ [cytosol] + Phosphate [cytosol] | several | - | CHCC6086_ID_15_75 and CHCC6086_ID_7_3 | -
Melibiose transport in via symport (periplasm) | H+ [periplasm] + Melibiose [periplasm] => H+ [cytosol] + Melibiose [cytosol] | several | - | CHCC6086_ID_19_96 or CHCC6086_ID_1_63 | -
Melibiose transport in via antiport (periplasm) | Melibiose [cytosol] + H+ [periplasm] => H+ [cytosol] + Melibiose [periplasm] | several | - | CHCC6086_ID_15_58 | -
Spermidine transport via ABC system (periplasm) | ATP [cytosol] + H2O [cytosol] + Spermidine [periplasm] => ADP [cytosol] + H+ [cytosol] + Phosphate [cytosol] + Spermidine [cytosol] | several | 3.6.3.31 | CHCC6086_ID_19_174 | -
Spermidine transport out via proton antiport (periplasm) | Spermidine [cytosol] + H+ [periplasm] => H+ [cytosol] + Spermidine [periplasm] | several | - | CHCC6086_ID_2_213 | -